One subsystem of Pseudomonas_aeruginosa_F34365_SEED_model (liaochen1988/Source_code_for_Pseudomonas_Metabolomics_Paper), a genome-scale metabolic model of Pseudomonas aeruginosa: 3 reactions and 5 genes.
The model file names no subsystems; reactions are grouped by the subsystem or pathway that their identifiers have in BiGG, VMH, KEGG or MetaCyc, so a group may be only a fragment of its pathway.

- ATP + D-Tagatose 6-phosphate <-> ADP + H+ + D-Tagatose 1,6-biphosphate in the cytosol_0. ATP:D-tagatose-6-phosphate 1-phosphotransferase (EC 2.7.1.11, 2.7.1.144, 2.7.1.56), encoded by unknown gene and fig|287.6616.peg.1483.
- UDP-glucose <-> UDP-galactose in the cytosol_0. UDPglucose 4-epimerase (EC 5.1.3.2), encoded by fig|287.6616.peg.893 or fig|287.6616.peg.1920 or fig|287.6616.peg.3906.
- 2-Dehydro-3-deoxy-D-galactonate 6-phosphate <-> Pyruvate + Glyceraldehyde3-phosphate in the cytosol_0. 2 dehydro 3 deoxy D galactonate 6 phosphate D glyceraldehyde 3 phosphate lyase pyruvate forming (EC 4.1.2.21, 4.1.2.55), encoded by fig|287.6616.peg.615.

Genes: fig|287.6616.peg.1483, fig|287.6616.peg.893, fig|287.6616.peg.1920, fig|287.6616.peg.3906, fig|287.6616.peg.615

Subsystem: Galactose metabolism